Cardiolipin Biosynthesis CL(10:0/i-14:0/i-16:0/20:0) (SMP0181292, PW182984)

Organism: Homo sapiens
Category: Metabolic

Summary
Cardiolipin (CL) is an important component of the inner mitochondrial membrane where it constitutes about 20% of the total lipid composition. It is essential for the optimal function of numerous enzymes that are involved in mitochondrial energy metabolism (Wikipedia). Cardiolipin biosynthesis occurs mainly in the mitochondria, but there also exists an alternative synthesis route for CDP-diacylglycerol that takes place in the endoplasmic reticulum. This second route may supplement this pathway. All membrane-localized enzymes are coloured dark green in the image. First, dihydroxyacetone phosphate (or glycerone phosphate) from glycolysis is used by the cytosolic enzyme glycerol-3-phosphate dehydrogenase [NAD(+)] to synthesize sn-glycerol 3-phosphate. Second, the mitochondrial outer membrane enzyme glycerol-3-phosphate acyltransferase esterifies an acyl-group to the sn-1 position of sn-glycerol 3-phosphate to form 1-acyl-sn-glycerol 3-phosphate (lysophosphatidic acid or LPA). Third, the enzyme 1-acyl-sn-glycerol-3-phosphate acyltransferase converts LPA into phosphatidic acid (PA or 1,2-diacyl-sn-glycerol 3-phosphate) by esterifying an acyl-group to the sn-2 position of the glycerol backbone. PA is then transferred to the inner mitochondrial membrane to continue cardiolipin synthesis. Fourth, magnesium-dependent phosphatidate cytidylyltransferase catalyzes the conversion of PA into CDP-diacylglycerol. Fifth, CDP-diacylglycerol--glycerol-3-phosphate 3-phosphatidyltransferase synthesizes phosphatidylglycerophosphate (PGP). Sixth, phosphatidylglycerophosphatase and protein-tyrosine phosphatase dephosphorylates PGP to form phosphatidylglycerol (PG). Last, cardiolipin synthase catalyzes the synthesis of cardiolipin by transferring a phosphatidyl group from a second CDP-diacylglycerol to PG. It requires a divalent metal cation cofactor.

References
PMID 16678169, PMID 21173190, PMID 22409430, PMID 18238778, PMID 16460752, PMID 24549054, PMID 7772607, PMID 14702039, PMID 17974005